One subsystem of Lactobacillus plantarum strain FlyG7.1.6 (Tjmoutinho/Lactobacillus), a genome-scale metabolic model of Lactiplantibacillus plantarum: 10 reactions and 9 genes.
The model file names no subsystems; reactions are grouped by the subsystem or pathway that their identifiers have in BiGG, VMH, KEGG or MetaCyc, so a group may be only a fragment of its pathway.

1. 2-amino-4-hydroxy-6-(D-erythro-1,2,3-trihydroxypropyl)-7,8-dihydropteridine glycolaldehyde-lyase, EC 4.1.2.25
   Dihydroneopterin ⇌ Glycolaldehyde + 6-hydroxymethyl dihydropterin  (cytosol)
   Genes: 1590_._618_._peg_._753

2. ATP:2-amino-4-hydroxy-6-hydroxymethyl-7,8-dihydropteridine 6'-pyrophosphotransferase, EC 2.7.6.3
   ATP + 6-hydroxymethyl dihydropterin ⇌ AMP + H+ + 2-Amino-4-hydroxy-6-hydroxymethyl-7-8-dihydropteridinediphosphate  (cytosol)
   Genes: 1590_._618_._peg_._752

3. 2-amino-4-hydroxy-6-hydroxymethyl-7,8-dihydropteridine-diphosphate:4-aminobenzoate 2-amino-4-hydroxydihydropteridine-6-methenyltransferase, EC 2.5.1.15
   ABEE + 2-Amino-4-hydroxy-6-hydroxymethyl-7-8-dihydropteridinediphosphate → PPi + H+ + Dihydropteroate  (cytosol)
   Genes: 1590_._618_._peg_._748 or 1590_._618_._peg_._2306

4. 2-amino-4-hydroxy-6-hydroxymethyl-7,8-dihydropteridine:4-aminobenzoate 2-amino-4-hydroxydihydropteridine-6-methenyltransferase, EC 2.5.1.15
   ABEE + 6-hydroxymethyl dihydropterin ⇌ H2O + Dihydropteroate  (cytosol)
   Genes: 1590_._618_._peg_._748 or 1590_._618_._peg_._2306

5. 7,8-dihydropteroate:L-glutamate ligase (ADP-forming), EC 6.3.2.12, 6.3.2.17
   ATP + L-Glutamate + Dihydropteroate → ADP + Phosphate + H+ + Dihydrofolate  (cytosol)
   Genes: (1590_._618_._peg_._1427 or 1590_._618_._peg_._750) and (1590_._618_._peg_._1427 or 1590_._618_._peg_._750)

6. GTP 8,9-hydrolase, EC 3.5.4.16
   H2O + GTP → Formamidopyrimidine nucleoside triphosphate  (cytosol)
   Genes: 1590_._618_._peg_._751 or (1590_._618_._peg_._2379 or 1590_._618_._peg_._2380)

7. formamidopyrimidine nucleoside triphosphate amidohydrolase, EC 3.5.4.16
   H2O + Formamidopyrimidine nucleoside triphosphate ⇌ Formate + H+ + 2,5-Diaminopyrimidine nucleoside triphosphate  (cytosol)
   Genes: 1590_._618_._peg_._751 or (1590_._618_._peg_._2379 or 1590_._618_._peg_._2380)

8. 2,5-Diaminopyrimidine nucleoside triphosphate mutase, EC 3.5.4.16
   2,5-Diaminopyrimidine nucleoside triphosphate ⇌ 2,5-Diamino-6-(5'-triphosphoryl-3',4'-trihydroxy-2'-oxopentyl)- amino-4-oxopyrimidine  (cytosol)
   Genes: 1590_._618_._peg_._751 or (1590_._618_._peg_._2379 or 1590_._618_._peg_._2380)

9. 2-Amino-4-hydroxy-6-(erythro-1,2,3-trihydroxypropyl) dihydropteridine triphosphate hydrolase, EC 3.5.4.16
   2,5-Diamino-6-(5'-triphosphoryl-3',4'-trihydroxy-2'-oxopentyl)- amino-4-oxopyrimidine → H2O + 7,8-Dihydroneopterin 3'-triphosphate  (cytosol)
   Genes: 1590_._618_._peg_._751 or (1590_._618_._peg_._2379 or 1590_._618_._peg_._2380)

10. Tetrahydrofolate:L-glutamate gamma-ligase (ADP-forming), EC 6.3.2.17
   ATP + L-Glutamate + Tetrahydrofolate → ADP + Phosphate + H+ + THF-L-glutamate  (cytosol)
   Genes: (1590_._618_._peg_._1427 or 1590_._618_._peg_._750) and (1590_._618_._peg_._1427 or 1590_._618_._peg_._750)

Subsystem: Folate biosynthesis